Model Exported from COBRA Toolbox (hongzhonglu/yeast_GEM_multi_omics_analysis): Transport [c, er]
Organism: Saccharomyces cerevisiae S288C
28 reactions and 4 genes.

1. 1D-myo-inositol 1-phosphate transport
   1D-myo-inositol 1-phosphate (s_0127) <=> 1D-myo-inositol 1-phosphate (s_0126)  (cytoplasm)

2. ADP transport
   ADP (s_0394) <=> ADP (s_0395)  (cytoplasm)

3. ATP transport
   ATP (s_0434) <=> ATP (s_0435)  (cytoplasm)

4. CO2 transport
   CO2 (s_0456) <=> CO2 (s_0457)  (cytoplasm)

5. coenzyme A transport
   CoA (s_0529) <=> CoA (s_0530)  (cytoplasm)

6. dolichol phosphate transport
   dolichyl phosphate (s_0645) <=> dolichyl phosphate (s_0646)  (cytoplasm)

7. ergosta-5,6,22,24,(28)-tetraen-3beta-ol transport
   ergosta-5,7,22,24(28)-tetraen-3beta-ol (s_0662) <=> ergosta-5,7,22,24(28)-tetraen-3beta-ol (s_0663)  (cytoplasm)

8. ergosterol transport
   ergosterol (s_0667) <=> ergosterol (s_0666)  (cytoplasm)

9. H+ diffusion
   H+ (s_0794) <=> H+ (s_0795)  (cytoplasm)

10. hexacosanoyl-CoA transport
   hexacosanoyl-CoA (s_0816) <=> hexacosanoyl-CoA (s_0817)  (cytoplasm)

11. mannan transport
   mannan (s_1107) <=> mannan (s_1108)  (cytoplasm)

12. NADP(+) transport
   NADP(+) (s_1207) <=> NADP(+) (s_1208)  (cytoplasm)

13. NADPH transport
   NADPH (s_1212) <=> NADPH (s_1213)  (cytoplasm)

14. O2 transport
   oxygen (s_1275) <=> oxygen (s_1276)  (cytoplasm)

15. palmitoyl-CoA transport
   palmitoyl-CoA (s_1302) <=> palmitoyl-CoA (s_1303)  (cytoplasm)

16. squalene transport
   squalene (s_1447) <=> squalene (s_1448)  (cytoplasm)

17. squalene-2,3-epoxide transport
   (S)-2,3-epoxysqualene (s_0038) <=> (S)-2,3-epoxysqualene (s_0037)  (cytoplasm)

18. tetracosanoyl-CoA transport
   tetracosanoyl-CoA (s_1479) <=> tetracosanoyl-CoA (s_1480)  (cytoplasm)

19. water diffusion
   H2O (s_0803) <=> H2O (s_0804)  (cytoplasm)
   Genes: AQY2 [YLL052C] or AQY1 [YPR192W]

20. long-chain base transport
   long-chain base backbone (s_3726) => long-chain base backbone (s_3727)  (cytoplasm)
   Note: pseudo-reaction part of the SLIMEr formalism (PR #112); units in mg/gDWh

21. long-chain base phosphate transport
   long-chain base phosphate backbone (s_3728) => long-chain base phosphate backbone (s_3729)  (cytoplasm)
   Note: pseudo-reaction part of the SLIMEr formalism (PR #112); units in mg/gDWh

22. Manganese-transporting ATPase 1 (EC 3.6.3.-)
   ATP + H2O + Mn(2+) <=> ADP + H+ + phosphate + Mn(2+)  (cytoplasm)
   Genes: SPF1 [YEL031W]
   Note: added after new annotation (PR #142)

23. Putative sulfate transporter YPR003C
   sulphate (s_1467) <=> sulphate (s_4016)  (cytoplasm)
   Genes: YPR003C
   Note: added after new annotation (PR #142)

24. acetate transport
   acetate (s_0362) <=> acetate (s_0363)  (cytoplasm)

25. O-phosphoethanolamine transport
   H+ (s_0794) + O-phosphoethanolamine (s_1239) <=> H+ (s_0795) + O-phosphoethanolamine (s_1240)  (cytoplasm)

26. UMP transport
   UMP (s_1545) <=> UMP (s_3781)  (cytoplasm)

27. glutathione transport
   glutathione (s_0750) <=> glutathione (s_3831)  (cytoplasm)

28. UDP-D-glucose transport
   UDP-D-glucose (s_1543) <=> UDP-D-glucose (s_4015)  (cytoplasm)